AGORA2 Helicobacter pylori Shi417: Miscellaneous
Organism: Helicobacter pylori Shi417
11 reactions and 21 genes.
Reactions are grouped by the subsystem they have in other AGORA2 strains.

- Amide + H2O ⇌ R total + Ammonium in the cytoplasm. Amide hydrolase, encoded by HPSH417_RS03565.
- 2,3-bisphosphonato-D-glycerate(5-) + ATP + H+ ⇌ ADP + Cyclic 2,3-bisphospho-D-glycerate + phosphate in the cytoplasm. cyclic 2,3-diphosphoglycerate synthase, encoded by HPSH417_RS02095.
- L-arginine + Glyceraldehyde 3-phosphate ⇌ H+ + L-N2-(2-Carboxyethyl)arginine + phosphate in the cytoplasm. D-Glyceraldehyde 3-phosphate phosphatase, encoded by WP_000346512.1 or HPSH417_RS03065.
- CO2 + H2O ⇌ H+ + Bicarbonate in the cytoplasm. Carboxylic Acid Dissociation (EC 4.2.1.1), encoded by HPSH417_RS00020 or WP_014662008.1 or WP_000643020.1 or HPSH417_RS05745 or WP_000650269.1.
- tRNA-Containing-N7-Methylguanine + S-Adenosyl-L-homocysteine + H+ ⇌ tRNA-Guanine + S-Adenosyl-L-methionine in the cytoplasm. S-Adenosyl-L-Methionine:tRNA Guanine N7-Methyltransferase; (EC 2.1.1.33), encoded by WP_000278655.1 or WP_000862774.1 or WP_014661999.1 or WP_001106911.1 or WP_001050903.1.
- N-Substituted-Aminoacyl-tRNA + H2O → N-Substituted-Amino-Acid + tRNA in the cytoplasm. Aminoacyl-tRNA Aminoacylhydrolase (EC 3.1.1.29), encoded by HPSH417_RS02340.
- 2-Hydroxymethylnaphthalene + NAD+ ⇌ 2-Naphthaldehyde + H+ + NADH in the cytoplasm. alcohol:NAD+ oxidoreductase, encoded by HPSH417_RS05175.
- 1-Hydroxymethylnaphthalene + NAD+ ⇌ 1-Naphthaldehyde + H+ + NADH in the cytoplasm. alcohol:NAD+ oxidoreductase, encoded by HPSH417_RS05175.
- Primary alcohol + NAD+ ⇌ Aldehyde + H+ + NADH in the cytoplasm. primary_alcohol:NAD+ oxidoreductase, encoded by HPSH417_RS05175.
- Hydrogen peroxide + methanol → formaldehyde + 2 H2O in the cytoplasm. Peroxidase (Multiple Substrates) (EC 1.11.1.21, 1.11.1.6, 1.11.1.7), encoded by WP_000719629.1 or HPSH417_RS04160 or HPSH417_RS02270 or WP_000247397.1 or WP_000961651.1.
- Secondary alcohol + NAD+ ⇌ H+ + Ketone + NADH in the cytoplasm. Secondary_alcohol:NAD+ oxidoreductase, encoded by HPSH417_RS05175.